Path2Models BMID000000141834: Thiamine metabolism
Organism: Corynebacterium diphtheriae (strain INCA 402)
11 reactions and 12 genes.
The model assigns no subsystems; reactions are grouped by the KEGG pathway of their KEGG reaction, so a group may be only a fragment of its pathway. Arrows are two-way because the pipeline did not curate directions.

1. glycine oxidase (MNXR17317_i), EC 1.4.3.19
   2-iminoacetate <-> glycine  (intracellular)
   Genes: CDB402_0029

2. L-cysteine:[ThiI] sulfurtransferase (MNXR48815_i), EC 2.8.1.7
   L-cysteine zwitterion + [Enzyme]-cysteine <-> L-alanine zwitterion + [Enzyme]-S-sulfanylcysteine  (intracellular)
   Genes: CDB402_0948 or CDB402_1196

3. ATP:4-amino-2-methyl-5-phosphomethylpyrimidine phosphotransferase (MNXR55840_i), EC 2.7.4.7
   2-Methyl-4-amino-5-hydroxymethylpyrimidine diphosphate + ADP <-> ATP + 4-amino-2-methyl-5-phosphonatomethylpyrimidine(2-)  (intracellular)
   Genes: CDB402_0033 or MetaCyc_GI1X_38_MONOMER

4. ATP:4-amino-5-hydroxymethyl-2-methylpyrimidine 5-phosphotransferase (MNXR2985_i), EC 2.7.1.49
   H(+) + ADP + 4-amino-2-methyl-5-phosphonatomethylpyrimidine(2-) <-> ATP + 4-amino-5-hydroxymethyl-2-methylpyrimidine  (intracellular)
   Genes: CDB402_0033 or MetaCyc_GI1X_38_MONOMER

5. R03472 (MNXR15334_i)
   4-amino-5-hydroxymethyl-2-methylpyrimidine <-> 5-amino-1-(5-phosphonato-D-ribosyl)imidazol-3-ium  (intracellular)
   Genes: CDB402_0027

6. 2-methyl-4-amino-5-hydroxymethylpyrimidine-diphosphate:4-methyl-5-(2-phosphoethyl)-thiazole 2-methyl-4-aminopyridine-5-methenyltransferase (MNXR55960_i), EC 2.5.1.3
   H(+) + 2-Methyl-4-amino-5-hydroxymethylpyrimidine diphosphate + 4-methyl-5-(2-phosphonatooxyethyl)thiazole(2-) <-> diphosphate(3-) + thiamine(1+) monophosphate(2-)  (intracellular)
   Genes: CDB402_0028 or MetaCyc_GI1X_33_MONOMER

7. ATP:thiamin-phosphate phosphotransferase (MNXR55959_i), EC 2.7.4.16
   ATP + thiamine(1+) monophosphate(2-) <-> ADP + Thiamine diphosphate  (intracellular)
   Genes: CDB402_1008 or MetaCyc_GI1X_1031_MONOMER

8. Thiamin diphosphate phosphohydrolase (MNXR55934_i), EC 3.6.1.15
   H2O + Thiamine diphosphate <-> H(+) + thiamine(1+) monophosphate(2-) + phosphate  (intracellular)
   Genes: CDB402_1008

9. 1-Deoxy-D-xylulose-5-phosphate pyruvate-lyase (carboxylating) (MNXR1819_i), EC 2.2.1.7
   H(+) + pyruvate + D-glyceraldehyde 3-phosphate <-> CO(2) + 1-deoxy-D-xylulose 5-phosphate(2-)  (intracellular)
   Genes: CDB402_1308 or MetaCyc_GI1X_1341_MONOMER

10. ATP:4-methyl-5-(2-hydroxyethyl)-thiazole 2-phosphotransferase (MNXR2946_i), EC 2.7.1.50
   H(+) + ADP + 4-methyl-5-(2-phosphonatooxyethyl)thiazole(2-) <-> ATP + 5-(2-hydroxyethyl)-4-methylthiazole  (intracellular)
   Genes: MetaCyc_GI1X_33_MONOMER

11. 2-(2-carboxy-4-methylthiazol-5-yl)ethyl phosphate isomerase (MNXR19154_i), EC 5.3.99.10
   2-(2-carboxy-4-methylthiazol-5-yl)ethyl phosphate <-> (R,Z)- 2-(2-carboxy-4-methylthiazol-5(2H)-ylidene)ethyl phosphate  (intracellular)